De Novo Triacylglycerol Biosynthesis TG(16:0/18:2(9Z,12Z)/18:3(6Z,9Z,12Z)) (SMP0089255, PW090275)

Organism: Rattus norvegicus
Category: Metabolic

Steps:
1. NADH + Dihydroxyacetone phosphate + Hydrogen Ion => NAD + Glycerol 3-phosphate; catalysed by Glycerol-3-phosphate dehydrogenase [NAD(+)], cytoplasmic (Gpd1l)
2. Palmityl-CoA + Glycerol 3-phosphate => Coenzyme A + LPA(16:0/0:0); catalysed by Glycerol-3-phosphate acyltransferase 2, mitochondrial (Gpat2)
3. Transport: LPA(16:0/0:0) [Mitochondrial Outer Membrane] => LPA(16:0/0:0) [Endoplasmic Reticulum Membrane]
4. Linoleoyl-CoA + LPA(16:0/0:0) => Coenzyme A + PA(16:0/18:2(9Z,12Z)); catalysed by 1-acylglycerol-3-phosphate O-acyltransferase 1
5. Water + PA(16:0/18:2(9Z,12Z)) => DG(16:0/18:2(9Z,12Z)/0:0) + Phosphate; catalysed by Lipin 2
6. DG(16:0/18:2(9Z,12Z)/0:0) + gamma-Linolenoyl-CoA => Coenzyme A + TG(16:0/18:2(9Z,12Z)/18:3(6Z,9Z,12Z)); catalysed by Diacylglycerol O-acyltransferase (Dgat1)

Linked pathways:
Glycolysis via Dihydroxyacetone phosphate

Proteins:
Glycerol-3-phosphate dehydrogenase [NAD(+)] (Gpd1l, D3ZAP9); Glycerol-3-phosphate acyltransferase 2, mitochondrial (Gpat2, D3ZI76); 1-acylglycerol-3-phosphate O-acyltransferase 1; Lipin 2; Diacylglycerol O-acyltransferase 1 (Dgat1, Q9ERM3)

Metabolites:
Coenzyme A; DG(16:0/18:2(9Z,12Z)/0:0); Dihydroxyacetone phosphate; Glycerol 3-phosphate; Hydrogen Ion; LPA(16:0/0:0); Linoleoyl-CoA; NAD; NADH; PA(16:0/18:2(9Z,12Z)); Palmityl-CoA; Phosphate; TG(16:0/18:2(9Z,12Z)/18:3(6Z,9Z,12Z)); Water; gamma-Linolenoyl-CoA

Summary:
A triglyceride (TG, triacylglycerol, TAG, or triacylglyceride) is an ester derived from glycerol and three fatty acids. Triglycerides are the main constituents of body fat in humans and other animals, as well as vegetable fat. They are also present in the blood to enable the bidirectional transference of adipose fat and blood glucose from the liver, and are a major component of human skin oils (Wikipedia). De novo biosynthesis of triglycerides is also known as the phosphatidic acid pathway, and it is mainly associated with the liver and adipose tissue. All membrane-localized enzymes are coloured dark green in the image. First, dihydroxyacetone phosphate (or glycerone phosphate) from glycolysis is used by the cytosolic enzyme glycerol-3-phosphate dehydrogenase [NAD(+)] to synthesize sn-glycerol 3-phosphate. Second, the mitochondrial outer membrane enzyme glycerol-3-phosphate acyltransferase esterifies an acyl-group to the sn-1 position of sn-glycerol 3-phosphate to form 1-acyl-sn-glycerol 3-phosphate (lysophosphatidic acid or LPA). The next three steps are localized to the endoplasmic reticulum membrane. The enzyme 1-acyl-sn-glycerol-3-phosphate acyltransferase converts LPA into phosphatidic acid (1,2-diacyl-sn-glycerol 3-phosphate) by esterifying an acyl-group to the sn-2 position of the glycerol backbone. Next, magnesium-dependent phosphatidate phosphatase catalyzes the conversion of phosphatidic acid into diacylglycerol. Last, the enzyme diacylglycerol O-acyltransferase synthesizes triacylglycerol from diacylglycerol and a fatty acyl-CoA.